Path2Models BMID000000142195: Isoquinoline alkaloid biosynthesis
Organism: Rickettsia prowazekii (strain Rp22)
2 reactions and 1 gene.
The model assigns no subsystems; reactions are grouped by the KEGG pathway of their KEGG reaction, so a group may be only a fragment of its pathway. Arrows are two-way because the pipeline did not curate directions.

1. L-tyrosine:2-oxoglutarate aminotransferase, EC 2.6.1.1, 2.6.1.5, 2.6.1.57, 2.6.1.9
   2-oxoglutarate + L-tyrosine zwitterion ⇌ 3-(4-hydroxyphenyl)pyruvate + L-glutamate  (intracellular)
   Genes: rpr22_CDS085
   KEGG R00734

2. L-Tyrosine:oxygen oxidoreductase (deaminating), EC 1.4.3.2
   H(+) + H2O + dioxygen + L-tyrosine zwitterion ⇌ H(+) + NH4(+) + 3-(4-hydroxyphenyl)pyruvate + hydrogen peroxide  (intracellular)
   Genes: rpr22_CDS085
   KEGG R00729